PHAs Metabolism in Clostridium disporicum 2789STDY5834856
Subsystem of EMBL GEMs Clostridium disporicum 2789STDY5834856, a genome-scale metabolic model of Clostridium disporicum 2789STDY5834856. It holds 4 reactions and 1 gene.
The model file names no subsystems; reactions are grouped by the subsystem or pathway that their identifiers have in BiGG, VMH, KEGG or MetaCyc, so a group may be only a fragment of its pathway.

1. 3 Hydroxyacyl ACPCoA Transacylase (3HAACOAT120)
   (R)-3-Hydroxydodecanoyl-[acyl-carrier protein] + Coenzyme A ⇌ Acyl carrier protein + (R)-3-Hydroxydodecanoyl-CoA  (cytosol)

2. 3 Hydroxyacyl ACPCoA Transacylase (3HAACOAT140)
   (R)-3-Hydroxytetradecanoyl-[acyl-carrier protein] + Coenzyme A ⇌ Acyl carrier protein + (R)-3-hydroxytetradecanoyl-coa  (cytosol)

3. 3R  3 Hydroxyacyl CoANADP oxidoreductase (RHACOAR140), EC 1.1.1.36
   3-Oxotetradecanoyl-CoA + H+ + Nicotinamide adenine dinucleotide phosphate - reduced ⇌ Nicotinamide adenine dinucleotide phosphate + (R)-3-hydroxytetradecanoyl-coa  (cytosol)
   Genes: WP_055268113.1

4. R  Hydroxyacyl CoANADP oxidoreductase (RHACOAR120)
   3-Oxododecanoyl-CoA + H+ + Nicotinamide adenine dinucleotide phosphate - reduced ⇌ Nicotinamide adenine dinucleotide phosphate + (R)-3-Hydroxydodecanoyl-CoA  (cytosol)
   Genes: WP_055268113.1